Cardiolipin Biosynthesis CL(i-13:0/18:2(9Z,11Z)/a-13:0/a-25:0) (SMP0054961, PW055869)

Organism: Homo sapiens
Category: Disease

Description
Cardiolipin (CL) is an important component of the inner mitochondrial membrane where it constitutes about 20% of the total lipid composition. It is essential for the optimal function of numerous enzymes that are involved in mitochondrial energy metabolism. (Wikipedia) Cardiolipin biosynthesis occurs mainly in the mitochondria, but there also exists an alternative synthesis route for CDP-diacylglycerol that takes place in the endoplasmic reticulum. This second route may supplement this pathway. All membrane-localized enzymes are coloured dark green in the image. First, dihydroxyacetone phosphate (or glycerone phosphate) from glycolysis is used by the cytosolic enzyme glycerol-3-phosphate dehydrogenase [NAD(+)] to synthesize sn-glycerol 3-phosphate. Second, the mitochondrial outer membrane enzyme glycerol-3-phosphate acyltransferase esterifies an acyl-group to the sn-1 position of sn-glycerol 3-phosphate to form 1-acyl-sn-glycerol 3-phosphate (lysophosphatidic acid or LPA). Third, the enzyme 1-acyl-sn-glycerol-3-phosphate acyltransferase converts LPA into phosphatidic acid (PA or 1,2-diacyl-sn-glycerol 3-phosphate) by esterifying an acyl-group to the sn-2 position of the glycerol backbone. PA is then transferred to the inner mitochondrial membrane to continue cardiolipin synthesis. Fourth, magnesium-dependent phosphatidate cytidylyltransferase catalyzes the conversion of PA into CDP-diacylglycerol. Fifth, CDP-diacylglycerol--glycerol-3-phosphate 3-phosphatidyltransferase synthesizes phosphatidylglycerophosphate (PGP). Sixth, phosphatidylglycerophosphatase and protein-tyrosine phosphatase dephosphorylates PGP to form phosphatidylglycerol (PG). Last, cardiolipin synthase catalyzes the synthesis of cardiolipin by transferring a phosphatidyl group from a second CDP-diacylglycerol to PG. It requires a divalent metal cation cofactor. Newly synthesized cardiolipins undergo remodeling, a process carried out by the enzyme tafazzin. A mutated tafazzin gene disrupts this post-synthetic remodeling and causes Barth syndrome (BTHS), an X-linked human disease (PMID: 16973164). BTHS patients seem to lack acyl specificity and consequently, many potential cardiolipin species can exist (PMID: 16226238).

Proteins
Phosphatidate cytidylyltransferase 2 (CDS2, O95674); Cardiolipin synthase (CRLS1, Q9UJA2); CDP-diacylglycerol--glycerol-3-phosphate 3-phosphatidyltransferase, mitochondrial (PGS1, Q32NB8); Glycerol-3-phosphate acyltransferase 1, mitochondrial (GPAM, Q9HCL2); Glycerol-3-phosphate dehydrogenase [NAD(+)], cytoplasmic (GPD1, P21695); Phosphatidylglycerophosphatase and protein-tyrosine phosphatase 1 (PTPMT1, Q8WUK0); 1-acyl-sn-glycerol-3-phosphate acyltransferase epsilon (AGPAT5, Q9NUQ2)

Metabolites
(9Z,11Z)-Octadecadienoyl-CoA; CDP-DG(a-13:0/a-25:0); CDP-DG(i-13:0/18:2(9Z,11Z)); CL(i-13:0/18:2(9Z,11Z)/a-13:0/a-25:0); Coenzyme A; Cytidine monophosphate; Cytidine triphosphate; Dihydroxyacetone phosphate; Glycerol 3-phosphate; Hydrogen Ion; Isotridecanoyl-CoA; LPA(i-13:0/0:0); NAD; NADH; PA(i-13:0/18:2(9Z,11Z)); PG(i-13:0/18:2(9Z,11Z)); PGP(i-13:0/18:2(9Z,11Z)); Phosphate; Pyrophosphate; Water

Reactions
1. NADH + Dihydroxyacetone phosphate + Hydrogen Ion => NAD + Glycerol 3-phosphate; enzyme: Glycerol-3-phosphate dehydrogenase [NAD(+)], cytoplasmic (GPD1)
2. Isotridecanoyl-CoA + Glycerol 3-phosphate => Coenzyme A + LPA(i-13:0/0:0); enzyme: Glycerol-3-phosphate acyltransferase 1, mitochondrial (GPAM)
3. LPA(i-13:0/0:0) + (9Z,11Z)-Octadecadienoyl-CoA => PA(i-13:0/18:2(9Z,11Z)) + Coenzyme A; enzyme: 1-acyl-sn-glycerol-3-phosphate acyltransferase epsilon (AGPAT5)
4. PA(i-13:0/18:2(9Z,11Z)) + Cytidine triphosphate => CDP-DG(i-13:0/18:2(9Z,11Z)) + Pyrophosphate; enzyme: Phosphatidate cytidylyltransferase 2 (CDS2); EC 2.7.7.41
5. CDP-DG(i-13:0/18:2(9Z,11Z)) + Glycerol 3-phosphate => Cytidine monophosphate + PGP(i-13:0/18:2(9Z,11Z)); enzyme: CDP-diacylglycerol--glycerol-3-phosphate 3-phosphatidyltransferase, mitochondrial (PGS1); EC 2.7.8.5
6. Water + PGP(i-13:0/18:2(9Z,11Z)) => PG(i-13:0/18:2(9Z,11Z)) + Phosphate; enzyme: Phosphatidylglycerophosphatase and protein-tyrosine phosphatase 1 (PTPMT1)
7. CDP-DG(a-13:0/a-25:0) + PG(i-13:0/18:2(9Z,11Z)) => Cytidine monophosphate + CL(i-13:0/18:2(9Z,11Z)/a-13:0/a-25:0); enzyme: Cardiolipin synthase (CRLS1)

Linked pathways
Glycolysis via Dihydroxyacetone phosphate

References
PMID 16678169, PMID 21173190, PMID 22409430, PMID 18238778, PMID 16460752, PMID 24549054, PMID 7772607, PMID 14702039, PMID 17974005